Taurine and hypotaurine metabolism - Streptococcus constellatus subsp. pharyngis C818
KEGG pathway scos00430
Organism: Streptococcus constellatus subsp. pharyngis C818 (Prokaryotes > Bacteria > Bacilli > Streptococcus)
Derived from the reference map by orthology, which does not show that the pathway is active here.
Class: Metabolism > Metabolism of other amino acids

Phosphate acetyltransferase-acetate kinase pathway, acetyl-CoA => acetate (module M00579, complete in this genome):
Step 1: Acetyl-CoA <=> Acetyl phosphate. Acetyl-CoA + Orthophosphate <=> CoA + Acetyl phosphate (R00230, EC 2.3.1.8). Catalysed by phosphate acetyltransferase: pta (SCR2_0723).
Step 2: Acetyl phosphate <=> Acetate. ATP + Acetate <=> ADP + Acetyl phosphate (R00315, EC 2.7.2.1). Catalysed by acetate kinase: ackA (SCR2_1681).

Further reactions:
L-Alanine <=> Pyruvate. L-Alanine + NAD+ + H2O <=> Pyruvate + Ammonia + NADH + H+ (R00396, EC 1.4.1.1). Catalysed by alanine dehydrogenase: ald (SCR2_0768).

Modules complete in this genome:
Phosphate acetyltransferase-acetate kinase pathway, acetyl-CoA => acetate (M00579)
